Cardiolipin Biosynthesis CL(i-12:0/18:2(9Z,11Z)/i-13:0/i-22:0) (SMP0049264, PW050172)

Organism: Homo sapiens
Category: Disease

Summary
Cardiolipin (CL) is an important component of the inner mitochondrial membrane where it constitutes about 20% of the total lipid composition. It is essential for the optimal function of numerous enzymes that are involved in mitochondrial energy metabolism. (Wikipedia) Cardiolipin biosynthesis occurs mainly in the mitochondria, but there also exists an alternative synthesis route for CDP-diacylglycerol that takes place in the endoplasmic reticulum. This second route may supplement this pathway. All membrane-localized enzymes are coloured dark green in the image. First, dihydroxyacetone phosphate (or glycerone phosphate) from glycolysis is used by the cytosolic enzyme glycerol-3-phosphate dehydrogenase [NAD(+)] to synthesize sn-glycerol 3-phosphate. Second, the mitochondrial outer membrane enzyme glycerol-3-phosphate acyltransferase esterifies an acyl-group to the sn-1 position of sn-glycerol 3-phosphate to form 1-acyl-sn-glycerol 3-phosphate (lysophosphatidic acid or LPA). Third, the enzyme 1-acyl-sn-glycerol-3-phosphate acyltransferase converts LPA into phosphatidic acid (PA or 1,2-diacyl-sn-glycerol 3-phosphate) by esterifying an acyl-group to the sn-2 position of the glycerol backbone. PA is then transferred to the inner mitochondrial membrane to continue cardiolipin synthesis. Fourth, magnesium-dependent phosphatidate cytidylyltransferase catalyzes the conversion of PA into CDP-diacylglycerol. Fifth, CDP-diacylglycerol--glycerol-3-phosphate 3-phosphatidyltransferase synthesizes phosphatidylglycerophosphate (PGP). Sixth, phosphatidylglycerophosphatase and protein-tyrosine phosphatase dephosphorylates PGP to form phosphatidylglycerol (PG). Last, cardiolipin synthase catalyzes the synthesis of cardiolipin by transferring a phosphatidyl group from a second CDP-diacylglycerol to PG. It requires a divalent metal cation cofactor. Newly synthesized cardiolipins undergo remodeling, a process carried out by the enzyme tafazzin. A mutated tafazzin gene disrupts this post-synthetic remodeling and causes Barth syndrome (BTHS), an X-linked human disease (PMID: 16973164). BTHS patients seem to lack acyl specificity and consequently, many potential cardiolipin species can exist (PMID: 16226238).

Proteins
Phosphatidate cytidylyltransferase 2 (CDS2, O95674); Cardiolipin synthase (CRLS1, Q9UJA2); CDP-diacylglycerol--glycerol-3-phosphate 3-phosphatidyltransferase, mitochondrial (PGS1, Q32NB8); Glycerol-3-phosphate acyltransferase 1, mitochondrial (GPAM, Q9HCL2); Glycerol-3-phosphate dehydrogenase [NAD(+)], cytoplasmic (GPD1, P21695); Phosphatidylglycerophosphatase and protein-tyrosine phosphatase 1 (PTPMT1, Q8WUK0); 1-acyl-sn-glycerol-3-phosphate acyltransferase epsilon (AGPAT5, Q9NUQ2)

Metabolites
(9Z,11Z)-Octadecadienoyl-CoA; CDP-DG(i-12:0/18:2(9Z,11Z)); CDP-DG(i-13:0/i-22:0); CL(i-12:0/18:2(9Z,11Z)/i-13:0/i-22:0); Coenzyme A; Cytidine monophosphate; Cytidine triphosphate; Dihydroxyacetone phosphate; Glycerol 3-phosphate; Hydrogen Ion; Isododecanoyl-CoA; LPA(i-12:0/0:0); NAD; NADH; PA(i-12:0/18:2(9Z,11Z)); PG(i-12:0/18:2(9Z,11Z)); PGP(i-12:0/18:2(9Z,11Z)); Phosphate; Pyrophosphate; Water

Steps
1. NADH + Dihydroxyacetone phosphate + Hydrogen Ion => NAD + Glycerol 3-phosphate; catalysed by Glycerol-3-phosphate dehydrogenase [NAD(+)], cytoplasmic (GPD1)
2. Isododecanoyl-CoA + Glycerol 3-phosphate => Coenzyme A + LPA(i-12:0/0:0); catalysed by Glycerol-3-phosphate acyltransferase 1, mitochondrial (GPAM)
3. LPA(i-12:0/0:0) + (9Z,11Z)-Octadecadienoyl-CoA => Coenzyme A + PA(i-12:0/18:2(9Z,11Z)); catalysed by 1-acyl-sn-glycerol-3-phosphate acyltransferase epsilon (AGPAT5)
4. Cytidine triphosphate + PA(i-12:0/18:2(9Z,11Z)) => CDP-DG(i-12:0/18:2(9Z,11Z)) + Pyrophosphate; catalysed by Phosphatidate cytidylyltransferase 2 (CDS2); EC 2.7.7.41
5. CDP-DG(i-12:0/18:2(9Z,11Z)) + Glycerol 3-phosphate => Cytidine monophosphate + PGP(i-12:0/18:2(9Z,11Z)); catalysed by CDP-diacylglycerol--glycerol-3-phosphate 3-phosphatidyltransferase, mitochondrial (PGS1); EC 2.7.8.5
6. PGP(i-12:0/18:2(9Z,11Z)) + Water => PG(i-12:0/18:2(9Z,11Z)) + Phosphate; catalysed by Phosphatidylglycerophosphatase and protein-tyrosine phosphatase 1 (PTPMT1)
7. CDP-DG(i-13:0/i-22:0) + PG(i-12:0/18:2(9Z,11Z)) => Cytidine monophosphate + CL(i-12:0/18:2(9Z,11Z)/i-13:0/i-22:0); catalysed by Cardiolipin synthase (CRLS1)

Linked pathways
Glycolysis via Dihydroxyacetone phosphate

References
PMID 16678169, PMID 21173190, PMID 22409430, PMID 18238778, PMID 16460752, PMID 24549054, PMID 7772607, PMID 14702039, PMID 17974005